One subsystem of Path2Models BMID000000142412, a genome-scale metabolic model of Singulisphaera acidiphila (strain ATCC BAA-1392 / DSM 18658 / VKM B-2454 / MOB10): 1 reaction and 1 gene.
The model assigns no subsystems; reactions are grouped by the KEGG pathway of their KEGG reaction, so a group may be only a fragment of its pathway. Arrows are two-way because the pipeline did not curate directions.

reaction | equation | compartment | EC | gene rule | PMID
Homogentisate:oxygen 1,2-oxidoreductase (decyclizing) | H(+) + 4-maleylacetoacetate <=> homogentisate + dioxygen | intracellular | 1.13.11.5 | Sinac_1066 | -

Subsystem: Styrene degradation